A KEGG organism pathway
Organism: Microbacterium sp. XT11 (Prokaryotes > Bacteria > Actinomycetota > Microbacterium)
Derived from the reference map by orthology, which does not show that the pathway is active here.
Only part of this genome's gene assignments is listed here.

Reaction sequence 1 (genes listed for only part of it)
1. Pyruvate => (R)-2-Methylmalate. Reaction R07399.
2. (R)-2-Methylmalate <=> 2-Methylmaleate. (R)-2-Methylmalate <=> 2-Methylmaleate + H2O (R03896, EC 4.2.1.35). Catalysed by 3-isopropylmalate/(R)-2-methylmalate dehydratase large subunit: AB663_002351; 3-isopropylmalate/(R)-2-methylmalate dehydratase small subunit: AB663_002352.
3. 2-Methylmaleate <=> D-erythro-3-Methylmalate. 2-Methylmaleate + H2O <=> D-erythro-3-Methylmalate (R03898, EC 4.2.1.35). Catalysed by 3-isopropylmalate/(R)-2-methylmalate dehydratase large subunit: AB663_002351; 3-isopropylmalate/(R)-2-methylmalate dehydratase small subunit: AB663_002352.
4. D-erythro-3-Methylmalate <=> 2-Oxobutanoate. 2-Oxobutanoate + CO2 + NADH + H+ <=> D-erythro-3-Methylmalate + NAD+ (R00994, EC 1.1.1.85). Catalysed by 3-isopropylmalate dehydrogenase: AB663_002321.

Further reactions
- Pyruvate => (S)-2-Acetolactate. (S)-2-Acetolactate + CO2 <=> 2 Pyruvate (R00226, EC 2.2.1.6). Catalysed by acetolactate synthase I/II/III large subunit: AB663_002309; acetolactate synthase I/III small subunit: AB663_002310.
- Itaconate <=> Itaconyl-CoA. ATP + Itaconate + CoA <=> ADP + Orthophosphate + Itaconyl-CoA (R02404, EC 6.2.1.5). Catalysed by succinyl-CoA synthetase alpha subunit: AB663_001664.

Name of this pathway: C5-Branched dibasic acid metabolism - Microbacterium sp. XT11
KEGG pathway mix00660
Class: Metabolism > Carbohydrate metabolism
